AGORA2 Staphylococcus aureus PPUKM 332 2009: Urea cycle
Organism: Staphylococcus aureus PPUKM 332 2009
7 reactions and 8 genes.

1. N-acetylglutamate synthase (ACGS), EC 2.3.1.1
   Acetyl-CoA + L-glutamate => N-acetyl-L-glutamate(2-) + CoA + H+  (cytosol)
   Genes: 1235276.3.189_19_1.peg or 1235276.3.189_19_1.peg

2. Acetylornithine deacetylase, reversible (ACODAr), EC 3.5.1.14, 3.5.1.16
   N(2)-acetyl-L-ornithine + H2O <=> Acetate + Ornithine  (cytosol)
   Genes: 1235276.3.191_15.peg or 1235276.3.192_15.peg or 1235276.3.973.peg

3. ornithine carbamoyltransferase (OCBT), EC 2.1.3.3
   Carbamoyl phosphate + Ornithine <=> L-citrulline + H+ + phosphate  (cytosol)
   Genes: 1235276.3.1205_21.peg or 1235276.3.2889_21.peg

4. N-acetyl-g-glutamyl-phosphate reductase (AGPR), EC 1.2.1.38
   2-acetamido-5-oxopentanoate + NADP+ + phosphate <=> N-acetyl-L-gamma-glutamyl phosphate(3-) + H+ + NADPH  (cytosol)
   Genes: 1235276.3.188.peg

5. Arginase (ARGN), EC 3.5.3.1
   L-arginine + H2O => Ornithine + Urea  (cytosol)
   Genes: C767_RS0111860

6. L-Glutamate 5-Semialdehyde Dehydratase (Spontaneous) (G5SADs)
   L-Glutamate 5-semialdehyde => 1-Pyrroline-5-carboxylate + H2O + H+  (cytosol)

7. Spermidine Synthase (SPMS), EC 2.5.1.16
   S-Adenosylmethioninamine + Putrescine => 5-Methylthioadenosine + H+ + Spermidine  (cytosol)